Pentose phosphate pathway in Bacillus cereus Rock4 18
Subsystem of AGORA2 Bacillus cereus Rock4 18, a genome-scale metabolic model of Bacillus cereus Rock4 18, version 2.01. It holds 23 reactions and 37 genes.

- ATP + 2-deoxy-D-ribose → 2-deoxy-D-ribose 5-phosphate(2-) + ADP + H+ in the cytosol. Deoxyribokinase (EC 2.7.1.15), encoded by BCERE0024_RS02910 or WP_001132871.1.
- 2-deoxy-D-ribose 5-phosphate(2-) ⇌ Acetaldehyde + Glyceraldehyde 3-phosphate in the cytosol. 2-Deoxy-D-ribose-5-phosphate acetaldehyde-lyase (EC 4.1.2.4), encoded by BCERE0024_RS08340.
- Glyceraldehyde 3-phosphate + Sedoheptulose 7-phosphate ⇌ D-Erythrose 4-phosphate + D-Fructose 6-phosphate in the cytosol. Transaldolase (EC 2.2.1.2), encoded by 526988.3.3741_41.peg or 526988.3.981_41.peg.
- Sedoheptulose 1,7-bisphosphate ⇌ Dihydroxyacetone phosphate + D-Erythrose 4-phosphate in the cytosol. Sedoheptulose 1,7-bisphosphate D-glyceraldehyde-3-phosphate-lyase (EC 4.1.2.13), encoded by BCERE0024_RS24740.
- D-Erythrose 4-phosphate + D-xylulose 5-phosphate(2-) ⇌ D-Fructose 6-phosphate + Glyceraldehyde 3-phosphate in the cytosol. Transketolase (EC 2.2.1.1), encoded by 526988.3.3743_42.peg or 526988.3.4044_42.peg.
- H+ + Thiamine diphosphate + D-xylulose 5-phosphate(2-) ⇌ alpha,beta-Dihydroxyethyl-ThDP + Glyceraldehyde 3-phosphate in the cytosol. D-xylulose-5-phosphate:thiamin diphosphate glycolaldehydetransferase, encoded by WP_000366442.1.
- alpha-D-Ribose 5-phosphate + D-xylulose 5-phosphate(2-) ⇌ Glyceraldehyde 3-phosphate + Sedoheptulose 7-phosphate in the cytosol. Transketolase (EC 2.2.1.1), encoded by 526988.3.3743_42.peg or 526988.3.4044_42.peg.
- ATP + Sedoheptulose 7-phosphate → ADP + H+ + Sedoheptulose 1,7-bisphosphate in the cytosol. ATPSedoheptulose 7-phosphate 1-phosphotransferase (EC 2.7.1.11), encoded by BCERE0024_RS21640 or (BCERE0024_RS00040 or WP_000148219.1 or BCERE0024_RS00045).
- 2-Deoxy-D-ribose 1-phosphate ⇌ 2-deoxy-D-ribose 5-phosphate(2-) in the cytosol. 2-Deoxy-D-Ribose 1-Phosphate 1, 5-Phosphomutase Ec:5.4.2.7, encoded by (BCERE0024_RS18800 or WP_001046072.1) or (WP_000902144.1 or BCERE0024_RS10030).
- beta-D-glucose 6-phosphate + NADP+ ⇌ 6-phospho-D-glucono-1,5-lactone + H+ + NADPH in the cytosol. beta-D-Glucose-6-phosphateNADP+ 1-oxoreductase (EC 1.1.1.49), encoded by 526988.3.3744_46.peg.
- 6-phospho-D-glucono-1,5-lactone + H2O → 6-Phospho-D-gluconate + H+ in the cytosol. 6-Phosphogluconolactonase (EC 3.1.1.31), encoded by 526988.3.3739_32.peg.
- 6-Phospho-D-gluconate + NADP+ → CO2 + NADPH + D-ribulose 5-phosphate(2-) in the cytosol. Phosphogluconate Dehydrogenase (EC 1.1.1.351, 1.1.1.44), encoded by 526988.3.2579_18.peg or 526988.3.3742_18.peg or 526988.3.488_18.peg.
- D-ribulose 5-phosphate(2-) ⇌ D-xylulose 5-phosphate(2-) in the cytosol. Ribulose 5-Phosphate 3-Epimerase (EC 5.1.3.1), encoded by (BCERE0024_RS17780 or WP_000589965.1) or (BCERE0024_RS04540 or WP_000869430.1).
- alpha-D-Ribose 5-phosphate ⇌ D-ribulose 5-phosphate(2-) in the cytosol. Ribose-5-Phosphate Isomerase (EC 5.3.1.6), encoded by 526988.3.3136_39.peg or 526988.3.5710_40.peg.
- D-Glucose 6-phosphate + NADP+ → 6-phospho-D-glucono-1,5-lactone + H+ + NADPH in the cytosol. glucose 6-phosphate dehydrogenase, encoded by 526988.3.3744_46.peg.
- beta D-glucose + NAD+ ⇌ Gluconolactone + H+ + NADH in the cytosol. beta-D-Glucose:NAD+ 1-oxoreductase (EC 1.1.1.47), encoded by 526988.3.4387_16.peg or 526988.3.5125_16.peg.
- Gluconolactone + H2O ⇌ D-gluconate + H+ in the cytosol. D-Glucono-1,5-lactone lactonohydrolase (EC 3.1.1.17), encoded by BCERE0024_RS11715.
- ATP + D-gluconate → 6-Phospho-D-gluconate + ADP + H+ in the cytosol. gluconokinase (EC 2.7.1.12), encoded by (BCERE0024_RS27530 or BCERE0024_RS15380) or (BCERE0024_RS27530 or BCERE0024_RS15380).
- beta D-glucose + NADP+ ⇌ Gluconolactone + H+ + NADPH in the cytosol. beta-D-Glucose:NADP+ 1-oxoreductase (EC 1.1.1.47), encoded by 526988.3.4387_16.peg or 526988.3.5125_16.peg.
- alpha-D-Ribose 1-phosphate ⇌ alpha-D-Ribose 5-phosphate in the cytosol. Phosphopentomutase (EC 5.4.2.-, 5.4.2.2, 5.4.2.7), encoded by (BCERE0024_RS18800 or WP_001046072.1) or (WP_000902144.1 or BCERE0024_RS10030).
- ATP + alpha-D-Ribose 5-phosphate ⇌ AMP + H+ + 5-Phospho-alpha-D-ribose 1-diphosphate in the cytosol. Phosphoribosylpyrophosphate Synthetase (EC 2.7.6.1), encoded by BCERE0024_RS00205 or WP_000107420.1.
- ATP + D-ribose → ADP + H+ + alpha-D-Ribose 5-phosphate in the cytosol. Ribokinase (EC 2.7.1.15), encoded by BCERE0024_RS02910 or WP_001132871.1.
- ATP + D-ribulose → ADP + H+ + D-ribulose 5-phosphate(2-) in the cytosol. D-Ribulokinase (EC 2.7.1.47), encoded by BCERE0024_RS01365 or WP_033663216.1.

Genes: BCERE0024_RS02910, WP_001132871.1, BCERE0024_RS08340, BCERE0024_RS24740, BCERE0024_RS11715, 526988.3.3744_46.peg, 526988.3.2579_18.peg, 526988.3.3742_18.peg, 526988.3.488_18.peg, BCERE0024_RS27530, BCERE0024_RS15380, 526988.3.4387_16.peg, 526988.3.5125_16.peg, BCERE0024_RS21640, BCERE0024_RS00040, WP_000148219.1, BCERE0024_RS00045, 526988.3.3739_32.peg, BCERE0024_RS18800, WP_001046072.1, WP_000902144.1, BCERE0024_RS10030, BCERE0024_RS00205, WP_000107420.1, BCERE0024_RS01365, WP_033663216.1, BCERE0024_RS17780, WP_000589965.1, BCERE0024_RS04540, WP_000869430.1, 526988.3.3136_39.peg, 526988.3.5710_40.peg, 526988.3.3741_41.peg, 526988.3.981_41.peg, WP_000366442.1, 526988.3.3743_42.peg, 526988.3.4044_42.peg